Pathway: Sulfur cycle - Haloquadratum walsbyi C23
KEGG pathway hwc01320
Organism: Haloquadratum walsbyi C23 (Prokaryotes > Archaea > Methanobacteriota > Haloquadratum)
The steps and any description are KEGG's general ones. This genome's genes are matched to them by orthology.
Class: Pathway map

Sulfur is one of the six most common chemical elements CHNOPS that constitute living organisms. This map shows a biogeochemical cycle of sulfur compounds and how different microorganisms are responsible for chemical transformations under different environments including atmospheric, hydrospheric and lithospheric environments. Details of chemical reactions and responsible enzymes are shown in map00920 for Sulfur metabolism. Here chemical transformations are represented by KEGG modules, including sulfur reduction from elemental sulfur to hydrogen sulfide by sulfur-reducing bacteria and archaea, sulfide oxidation from hydrogen sulfide to elemental sulfur by sulfur-oxidizing phototrophs, sulfur oxidataion from thiosulfate to sulfate by sulfur-oxidizing chemotrophs, dissimilatory sulfate reduction by sulfate-reducing bacteria and archaea, and assimilatory sulfate reduction by both prokaryotes and eukaryotes excluding animals.

Reactions:
  3'-Phosphoadenylyl sulfate => Sulfite. Thioredoxin + 3'-Phosphoadenylyl sulfate <=> Thioredoxin disulfide + Sulfite + Adenosine 3',5'-bisphosphate (R02021, EC 1.8.4.8). Catalysed by phosphoadenosine phosphosulfate reductase: Hqrw_1784.
  Hydrogen sulfide => L-Cysteine. O-Acetyl-L-serine + Hydrogen sulfide <=> L-Cysteine + Acetate (R00897, EC 2.5.1.47). Catalysed by cysteine synthase: cysK (Hqrw_2864).
  Links Hydrogen sulfide and Sulfur. Hydrogen sulfide + NAD+ <=> Sulfur + NADH + H+ (R10419, EC 1.8.1.18). Catalysed by CoA-dependent NAD(P)H sulfur oxidoreductase: Hqrw_1150.
  Links Hydrogen sulfide and Sulfur. Hydrogen sulfide + NADP+ <=> Sulfur + NADPH + H+ (R10438, EC 1.8.1.18). Catalysed by CoA-dependent NAD(P)H sulfur oxidoreductase: Hqrw_1150.

Modules complete in this genome:
  Cysteine biosynthesis, serine => cysteine (M00021)
  Sulfur reduction, sulfur => sulfide (M00986)
